Biosynthesis of amino acids - Stenotrophomonas maltophilia K279a
KEGG pathway sml01230
Organism: Stenotrophomonas maltophilia K279a (Prokaryotes > Bacteria > other Gammaproteobacteria > Stenotrophomonas)
Genes are placed on KEGG's reference pathway by orthology. The organism may not use every step.
Class: Pathway map

This map presents a modular architecture of the biosynthesis pathways of twenty amino acids, which may be viewed as consisting of the core part and its extensions. The core part is the KEGG module for conversion of three-carbon compounds from glyceraldehyde-3P to pyruvate, together with the pathways around serine and glycine. This KEGG module is the most conserved one in the KEGG MODULE database and is found in almost all the completely sequenced genomes. The extensions are the pathways containing the reaction modules RM001, RM033, RM032, and RM002 for biosynthesis of branched-chain amino acids (left) and basic amino acids (bottom), and the pathways for biosynthesis of histidine and aromatic amino acids (top right). It is interesting to note that the so-called essential amino acids that cannot be synthesized in human and other organisms generally appear in these extensions. Furthermore, the bottom extension of basic amino acids appears to be most divergent containing multiple pathways for lysine biosynthesis and multiple gene sets for arginine biosynthesis.

## Valine/isoleucine biosynthesis, pyruvate => valine / 2-oxobutanoate => isoleucine (module M00019, complete in this genome)
1. Pyruvate => (S)-2-Acetolactate. (S)-2-Acetolactate + CO2 <=> 2 Pyruvate (R00226, EC 2.2.1.6). Catalysed by acetolactate synthase I/II/III large subunit: ilvK (Smlt2231), ilvG (Smlt3914); acetolactate synthase II small subunit: ilvN (Smlt3915).
2. (S)-2-Acetolactate <=> 3-Hydroxy-3-methyl-2-oxobutanoic acid (R05071, EC 1.1.1.86). Catalysed by ketol-acid reductoisomerase: Smlt3913.
3. 3-Hydroxy-3-methyl-2-oxobutanoic acid => (R)-2,3-Dihydroxy-3-methylbutanoate. (R)-2,3-Dihydroxy-3-methylbutanoate + NADP+ <=> 3-Hydroxy-3-methyl-2-oxobutanoic acid + NADPH + H+ (R04440, EC 1.1.1.86). Catalysed by ketol-acid reductoisomerase: Smlt3913.
- Alternative to steps 2-3: (S)-2-Acetolactate => (R)-2,3-Dihydroxy-3-methylbutanoate. (R)-2,3-Dihydroxy-3-methylbutanoate + NADP+ <=> (S)-2-Acetolactate + NADPH + H+ (R04439, EC 1.1.1.86). Catalysed by ketol-acid reductoisomerase: Smlt3913.
4. (R)-2,3-Dihydroxy-3-methylbutanoate => 3-Methyl-2-oxobutanoic acid. (R)-2,3-Dihydroxy-3-methylbutanoate <=> 3-Methyl-2-oxobutanoic acid + H2O (R04441, EC 4.2.1.9). Catalysed by dihydroxy-acid dehydratase: ilvD (Smlt4492).
5. 3-Methyl-2-oxobutanoic acid <=> L-Valine. L-Valine + 2-Oxoglutarate <=> 3-Methyl-2-oxobutanoic acid + L-Glutamate (R01214, EC 2.6.1.42). Catalysed by branched-chain amino acid aminotransferase: ilvE (Smlt0860).
6. New starting compound: 2-Oxobutanoate => (S)-2-Aceto-2-hydroxybutanoate. Pyruvate + 2-Oxobutanoate <=> (S)-2-Aceto-2-hydroxybutanoate + CO2 (R08648, EC 2.2.1.6). Catalysed by acetolactate synthase I/II/III large subunit: ilvK, ilvG; acetolactate synthase II small subunit: ilvN.
7. (S)-2-Aceto-2-hydroxybutanoate <=> (R)-3-Hydroxy-3-methyl-2-oxopentanoate (R05069, EC 1.1.1.86). Catalysed by ketol-acid reductoisomerase: Smlt3913.
8. (R)-3-Hydroxy-3-methyl-2-oxopentanoate => (R)-2,3-Dihydroxy-3-methylpentanoate. (R)-2,3-Dihydroxy-3-methylpentanoate + NADP+ <=> (R)-3-Hydroxy-3-methyl-2-oxopentanoate + NADPH + H+ (R05068, EC 1.1.1.86). Catalysed by ketol-acid reductoisomerase: Smlt3913.
9. (R)-2,3-Dihydroxy-3-methylpentanoate => (S)-3-Methyl-2-oxopentanoic acid. (R)-2,3-Dihydroxy-3-methylpentanoate <=> (S)-3-Methyl-2-oxopentanoic acid + H2O (R05070, EC 4.2.1.9). Catalysed by dihydroxy-acid dehydratase: ilvD.
10. (S)-3-Methyl-2-oxopentanoic acid <=> L-Isoleucine. L-Isoleucine + 2-Oxoglutarate <=> (S)-3-Methyl-2-oxopentanoic acid + L-Glutamate (R02199, EC 2.6.1.42). Catalysed by branched-chain amino acid aminotransferase: ilvE.

## Lysine biosynthesis, succinyl-DAP pathway, aspartate => lysine (module M00016, complete in this genome)
1. L-Aspartate => 4-Phospho-L-aspartate. ATP + L-Aspartate <=> ADP + 4-Phospho-L-aspartate (R00480, EC 2.7.2.4). Catalysed by bifunctional aspartokinase / homoserine dehydrogenase 1: thrA (Smlt2156); bifunctional diaminopimelate decarboxylase / aspartate kinase: Smlt1168.
2. 4-Phospho-L-aspartate => L-Aspartate 4-semialdehyde. L-Aspartate 4-semialdehyde + Orthophosphate + NADP+ <=> 4-Phospho-L-aspartate + NADPH + H+ (R02291, EC 1.2.1.11). Catalysed by aspartate-semialdehyde dehydrogenase: asd (Smlt3427).
3. L-Aspartate 4-semialdehyde => (2S,4S)-4-Hydroxy-2,3,4,5-tetrahydrodipicolinate. L-Aspartate 4-semialdehyde + Pyruvate <=> (2S,4S)-4-Hydroxy-2,3,4,5-tetrahydrodipicolinate + H2O (R10147, EC 4.3.3.7). Catalysed by 4-hydroxy-tetrahydrodipicolinate synthase: dapA (Smlt1773).
4. (2S,4S)-4-Hydroxy-2,3,4,5-tetrahydrodipicolinate => 2,3,4,5-Tetrahydrodipicolinate. 2,3,4,5-Tetrahydrodipicolinate + NAD+ + H2O <=> (2S,4S)-4-Hydroxy-2,3,4,5-tetrahydrodipicolinate + NADH + H+ (R04198, EC 1.17.1.8). Catalysed by 4-hydroxy-tetrahydrodipicolinate reductase: dapB (Smlt2217). Alternatively: 2,3,4,5-Tetrahydrodipicolinate + NADP+ + H2O <=> (2S,4S)-4-Hydroxy-2,3,4,5-tetrahydrodipicolinate + NADPH + H+ (R04199, EC 1.17.1.8). Catalysed by 4-hydroxy-tetrahydrodipicolinate reductase: dapB.
5. 2,3,4,5-Tetrahydrodipicolinate => N-Succinyl-2-L-amino-6-oxoheptanedioate. Succinyl-CoA + 2,3,4,5-Tetrahydrodipicolinate + H2O <=> CoA + N-Succinyl-2-L-amino-6-oxoheptanedioate (R04365, EC 2.3.1.117). Catalysed by 2,3,4,5-tetrahydropyridine-2,6-dicarboxylate N-succinyltransferase: Smlt1515.
6. N-Succinyl-2-L-amino-6-oxoheptanedioate => N-Succinyl-LL-2,6-diaminoheptanedioate. N-Succinyl-LL-2,6-diaminoheptanedioate + 2-Oxoglutarate <=> N-Succinyl-2-L-amino-6-oxoheptanedioate + L-Glutamate (R04475, EC 2.6.1.17). Catalysed by acetylornithine/N-succinyldiaminopimelate aminotransferase: astC (Smlt3876).
7. N-Succinyl-LL-2,6-diaminoheptanedioate => LL-2,6-Diaminoheptanedioate. N-Succinyl-LL-2,6-diaminoheptanedioate + H2O <=> Succinate + LL-2,6-Diaminoheptanedioate (R02734, EC 3.5.1.18). Catalysed by succinyl-diaminopimelate desuccinylase: dapE (Smlt1518).
8. LL-2,6-Diaminoheptanedioate <=> meso-2,6-Diaminoheptanedioate (R02735, EC 5.1.1.7). Catalysed by diaminopimelate epimerase: dapF (Smlt4079).
9. meso-2,6-Diaminoheptanedioate => L-Lysine. meso-2,6-Diaminoheptanedioate <=> L-Lysine + CO2 (R00451, EC 4.1.1.20). Catalysed by bifunctional diaminopimelate decarboxylase / aspartate kinase: Smlt1168.

## Histidine biosynthesis, PRPP => histidine (module M00026, complete in this genome)
1. 5-Phospho-alpha-D-ribose 1-diphosphate => 1-(5-Phospho-D-ribosyl)-ATP. 1-(5-Phospho-D-ribosyl)-ATP + Diphosphate <=> ATP + 5-Phospho-alpha-D-ribose 1-diphosphate (R01071, EC 2.4.2.17). Catalysed by ATP phosphoribosyltransferase: hisG (Smlt2162).
2. 1-(5-Phospho-D-ribosyl)-ATP => Phosphoribosyl-AMP. 1-(5-Phospho-D-ribosyl)-ATP + H2O <=> Phosphoribosyl-AMP + Diphosphate (R04035, EC 3.6.1.31). Catalysed by phosphoribosyl-AMP cyclohydrolase / phosphoribosyl-ATP pyrophosphohydrolase: hisI (Smlt2169).
3. Phosphoribosyl-AMP => 5-(5-Phospho-D-ribosylaminoformimino)-1-(5-phosphoribosyl)-imidazole-4-carboxamide. Phosphoribosyl-AMP + H2O <=> 5-(5-Phospho-D-ribosylaminoformimino)-1-(5-phosphoribosyl)-imidazole-4-carboxamide (R04037, EC 3.5.4.19). Catalysed by phosphoribosyl-AMP cyclohydrolase / phosphoribosyl-ATP pyrophosphohydrolase: hisI.
4. 5-(5-Phospho-D-ribosylaminoformimino)-1-(5-phosphoribosyl)-imidazole-4-carboxamide <=> N-(5'-Phospho-D-1'-ribulosylformimino)-5-amino-1-(5''-phospho-D-ribosyl)-4-imidazolecarboxamide (R04640, EC 5.3.1.16). Catalysed by phosphoribosylformimino-5-aminoimidazole carboxamide ribotide isomerase: hisA (Smlt2167).
5. N-(5'-Phospho-D-1'-ribulosylformimino)-5-amino-1-(5''-phospho-D-ribosyl)-4-imidazolecarboxamide => D-erythro-1-(Imidazol-4-yl)glycerol 3-phosphate. N-(5'-Phospho-D-1'-ribulosylformimino)-5-amino-1-(5''-phospho-D-ribosyl)-4-imidazolecarboxamide + L-Glutamine <=> D-erythro-1-(Imidazol-4-yl)glycerol 3-phosphate + 1-(5'-Phosphoribosyl)-5-amino-4-imidazolecarboxamide + L-Glutamate (R04558, EC 4.3.2.10). Catalysed by imidazole glycerol-phosphate synthase subunit HisF: hisF (Smlt2168); imidazole glycerol-phosphate synthase subunit HisH: hisH (Smlt2166).
6. D-erythro-1-(Imidazol-4-yl)glycerol 3-phosphate => 3-(Imidazol-4-yl)-2-oxopropyl phosphate. D-erythro-1-(Imidazol-4-yl)glycerol 3-phosphate <=> 3-(Imidazol-4-yl)-2-oxopropyl phosphate + H2O (R03457, EC 4.2.1.19). Catalysed by imidazoleglycerol-phosphate dehydratase / histidinol-phosphatase: hisB (Smlt2165).
7. 3-(Imidazol-4-yl)-2-oxopropyl phosphate => L-Histidinol phosphate. L-Histidinol phosphate + 2-Oxoglutarate <=> 3-(Imidazol-4-yl)-2-oxopropyl phosphate + L-Glutamate (R03243, EC 2.6.1.9). Catalysed by histidinol-phosphate aminotransferase: hisC (Smlt2164), Smlt3143.
8. L-Histidinol phosphate => L-Histidinol. L-Histidinol phosphate + H2O <=> L-Histidinol + Orthophosphate (R03013, EC 3.1.3.15). Catalysed by imidazoleglycerol-phosphate dehydratase / histidinol-phosphatase: hisB.
9. L-Histidinol => L-Histidinal. L-Histidinol + NAD+ <=> L-Histidinal + NADH + H+ (R03012, EC 1.1.1.23). Catalysed by histidinol dehydrogenase: hisD (Smlt2163).
10. L-Histidinal => L-Histidine. L-Histidinal + H2O + NAD+ <=> L-Histidine + NADH + H+ (R01163, EC 1.1.1.23). Catalysed by histidinol dehydrogenase: hisD.

## Arginine biosynthesis, glutamate => acetylcitrulline => arginine (module M00845, complete in this genome)
1. L-Glutamate => N-Acetyl-L-glutamate. Acetyl-CoA + L-Glutamate <=> CoA + N-Acetyl-L-glutamate (R00259, EC 2.3.1.1). Catalysed by bifunctional N-acetylglutamate synthase/kinase: Smlt3299.
2. N-Acetyl-L-glutamate => N-Acetyl-L-glutamate 5-phosphate. ATP + N-Acetyl-L-glutamate <=> ADP + N-Acetyl-L-glutamate 5-phosphate (R02649, EC 2.7.2.8). Catalysed by bifunctional N-acetylglutamate synthase/kinase: Smlt3299.
3. N-Acetyl-L-glutamate 5-phosphate => N-Acetyl-L-glutamate 5-semialdehyde. N-Acetyl-L-glutamate 5-semialdehyde + Orthophosphate + NADP+ <=> N-Acetyl-L-glutamate 5-phosphate + NADPH + H+ (R03443, EC 1.2.1.38). Catalysed by N-acetyl-gamma-glutamyl-phosphate reductase: argC (Smlt3297).
4. N-Acetyl-L-glutamate 5-semialdehyde => N-Acetylornithine. N-Acetylornithine + 2-Oxoglutarate <=> N-Acetyl-L-glutamate 5-semialdehyde + L-Glutamate (R02283, EC 2.6.1.11). Catalysed by acetylornithine/N-succinyldiaminopimelate aminotransferase: astC.
5. N-Acetylornithine + Carbamoyl phosphate => N-Acetyl-L-citrulline. Carbamoyl phosphate + N-Acetylornithine <=> Orthophosphate + N-Acetyl-L-citrulline (R07245, EC 2.1.3.9). Catalysed by N-acetylornithine carbamoyltransferase: Smlt3302.
6. N-Acetyl-L-citrulline => L-Citrulline. N-Acetyl-L-citrulline + H2O <=> Acetate + L-Citrulline (R09107, EC 3.5.1.16). Catalysed by acetylornithine deacetylase: Smlt3300.
7. L-Citrulline + L-Aspartate => N-(L-Arginino)succinate. ATP + L-Citrulline + L-Aspartate <=> AMP + Diphosphate + N-(L-Arginino)succinate (R01954, EC 6.3.4.5). Catalysed by argininosuccinate synthase: argG (Smlt3301).
8. N-(L-Arginino)succinate => L-Arginine + Fumarate. N-(L-Arginino)succinate <=> Fumarate + L-Arginine (R01086, EC 4.3.2.1). Catalysed by argininosuccinate lyase: argH (Smlt3296).

## Shikimate pathway, phosphoenolpyruvate + erythrose-4P => chorismate (module M00022, complete in this genome)
1. Phosphoenolpyruvate + D-Erythrose 4-phosphate => 2-Dehydro-3-deoxy-D-arabino-heptonate 7-phosphate. Phosphoenolpyruvate + D-Erythrose 4-phosphate + H2O <=> 2-Dehydro-3-deoxy-D-arabino-heptonate 7-phosphate + Orthophosphate (R01826, EC 2.5.1.54). Catalysed by 3-deoxy-7-phosphoheptulonate synthase: aroH (Smlt0937), aroG (Smlt4203).
2. 2-Dehydro-3-deoxy-D-arabino-heptonate 7-phosphate => 3-Dehydroquinate. 2-Dehydro-3-deoxy-D-arabino-heptonate 7-phosphate <=> 3-Dehydroquinate + Orthophosphate (R03083, EC 4.2.3.4). Catalysed by 3-dehydroquinate synthase: aroB (Smlt3620).
3. 3-Dehydroquinate => 3-Dehydroshikimate. 3-Dehydroquinate <=> 3-Dehydroshikimate + H2O (R03084, EC 4.2.1.10). Catalysed by 3-dehydroquinate dehydratase I: Smlt0224; 3-dehydroquinate dehydratase II: aroQ1 (Smlt4239).
4. 3-Dehydroshikimate => Shikimate. Shikimate + NADP+ <=> 3-Dehydroshikimate + NADPH + H+ (R02413, EC 1.1.1.25). Catalysed by shikimate dehydrogenase: aroE (Smlt4495).
5. Shikimate => Shikimate 3-phosphate. ATP + Shikimate <=> ADP + Shikimate 3-phosphate (R02412, EC 2.7.1.71). Catalysed by shikimate kinase: aroK (Smlt3619).
6. Shikimate 3-phosphate => 5-O-(1-Carboxyvinyl)-3-phosphoshikimate. Phosphoenolpyruvate + Shikimate 3-phosphate <=> Orthophosphate + 5-O-(1-Carboxyvinyl)-3-phosphoshikimate (R03460, EC 2.5.1.19). Catalysed by 3-phosphoshikimate 1-carboxyvinyltransferase: aroA (Smlt3096).
7. 5-O-(1-Carboxyvinyl)-3-phosphoshikimate => Chorismate. 5-O-(1-Carboxyvinyl)-3-phosphoshikimate <=> Chorismate + Orthophosphate (R01714, EC 4.2.3.5). Catalysed by chorismate synthase: aroC (Smlt3429).

## Tryptophan biosynthesis, chorismate => tryptophan (module M00023, complete in this genome)
1. Chorismate => Anthranilate. Chorismate + Ammonia <=> Anthranilate + Pyruvate + H2O (R00985, EC 4.1.3.27). Catalysed by anthranilate synthase component I: trpE (Smlt4313); anthranilate synthase component II: pabA (Smlt4311). Alternatively: Chorismate + L-Glutamine <=> Anthranilate + Pyruvate + L-Glutamate (R00986, EC 4.1.3.27). Catalysed by anthranilate synthase component I: trpE; anthranilate synthase component II: pabA.
2. Anthranilate => N-(5-Phospho-D-ribosyl)anthranilate. N-(5-Phospho-D-ribosyl)anthranilate + Diphosphate <=> Anthranilate + 5-Phospho-alpha-D-ribose 1-diphosphate (R01073, EC 2.4.2.18). Catalysed by anthranilate phosphoribosyltransferase: trpD (Smlt4310).
3. N-(5-Phospho-D-ribosyl)anthranilate <=> 1-(2-Carboxyphenylamino)-1-deoxy-D-ribulose 5-phosphate (R03509, EC 5.3.1.24). Catalysed by phosphoribosylanthranilate isomerase: trpF (Smlt3423).
4. 1-(2-Carboxyphenylamino)-1-deoxy-D-ribulose 5-phosphate => Indoleglycerol phosphate. 1-(2-Carboxyphenylamino)-1-deoxy-D-ribulose 5-phosphate <=> Indoleglycerol phosphate + CO2 + H2O (R03508, EC 4.1.1.48). Catalysed by indole-3-glycerol phosphate synthase: trpC (Smlt4309).
5. Indoleglycerol phosphate => L-Tryptophan. L-Serine + Indoleglycerol phosphate <=> L-Tryptophan + D-Glyceraldehyde 3-phosphate + H2O (R02722, EC 4.2.1.20). Catalysed by tryptophan synthase alpha chain: trpA (Smlt3417); tryptophan synthase beta chain: trpB (Smlt3419).

## Glycolysis, core module involving three-carbon compounds (module M00002, complete in this genome)
1. Glycerone phosphate <=> D-Glyceraldehyde 3-phosphate. D-Glyceraldehyde 3-phosphate <=> Glycerone phosphate (R01015, EC 5.3.1.1). Catalysed by triosephosphate isomerase (TIM): tpiA (Smlt3407).
2. D-Glyceraldehyde 3-phosphate <=> 3-Phospho-D-glyceroyl phosphate. D-Glyceraldehyde 3-phosphate + Orthophosphate + NAD+ <=> 3-Phospho-D-glyceroyl phosphate + NADH + H+ (R01061, EC 1.2.1.12). Catalysed by glyceraldehyde 3-phosphate dehydrogenase (phosphorylating): gap (Smlt3804).
3. 3-Phospho-D-glyceroyl phosphate <=> 3-Phospho-D-glycerate. ATP + 3-Phospho-D-glycerate <=> ADP + 3-Phospho-D-glyceroyl phosphate (R01512, EC 2.7.2.3). Catalysed by phosphoglycerate kinase: pgk (Smlt3800).
4. 3-Phospho-D-glycerate <=> 2-Phospho-D-glycerate. 2-Phospho-D-glycerate <=> 3-Phospho-D-glycerate (R01518, EC 5.4.2.11). Catalysed by 2,3-bisphosphoglycerate-dependent phosphoglycerate mutase: gpmA (Smlt1430).
5. 2-Phospho-D-glycerate <=> Phosphoenolpyruvate. 2-Phospho-D-glycerate <=> Phosphoenolpyruvate + H2O (R00658, EC 4.2.1.11). Catalysed by enolase 1/2/3: eno (Smlt1715).
6. Phosphoenolpyruvate => Pyruvate. ATP + Pyruvate <=> ADP + Phosphoenolpyruvate (R00200, EC 2.7.1.40). Catalysed by pyruvate kinase: pykA (Smlt3798).

## Threonine biosynthesis, aspartate => homoserine => threonine (module M00018, complete in this genome)
1. L-Aspartate => 4-Phospho-L-aspartate. Reaction R00480 (thrA, Smlt1168), as in step 1 of module M00016.
2. 4-Phospho-L-aspartate => L-Aspartate 4-semialdehyde. Reaction R02291 (asd), as in step 2 of module M00016.
3. L-Aspartate 4-semialdehyde => L-Homoserine. L-Homoserine + NAD+ <=> L-Aspartate 4-semialdehyde + NADH + H+ (R01773, EC 1.1.1.3). Catalysed by homoserine dehydrogenase: thrA (Smlt3633); bifunctional aspartokinase / homoserine dehydrogenase 1: thrA. Alternatively: L-Homoserine + NADP+ <=> L-Aspartate 4-semialdehyde + NADPH + H+ (R01775, EC 1.1.1.3). Catalysed by homoserine dehydrogenase: thrA; bifunctional aspartokinase / homoserine dehydrogenase 1: thrA.
4. L-Homoserine => O-Phospho-L-homoserine. ATP + L-Homoserine <=> ADP + O-Phospho-L-homoserine (R01771, EC 2.7.1.39). Catalysed by homoserine kinase: thrB (Smlt2157).
5. O-Phospho-L-homoserine => L-Threonine. O-Phospho-L-homoserine + H2O <=> L-Threonine + Orthophosphate (R01466, EC 4.2.3.1). Catalysed by threonine synthase: thrC (Smlt2158).

## Pentose phosphate pathway, non-oxidative phase, fructose-6P => ribose-5P (module M00007, complete in this genome)
1. D-Fructose 6-phosphate + D-Glyceraldehyde 3-phosphate <=> D-Erythrose 4-phosphate + D-Xylulose 5-phosphate (R01067, EC 2.2.1.1). Catalysed by transketolase: tktA (Smlt3813).
2. D-Erythrose 4-phosphate + D-Fructose 6-phosphate <=> Sedoheptulose 7-phosphate + D-Glyceraldehyde 3-phosphate. Sedoheptulose 7-phosphate + D-Glyceraldehyde 3-phosphate <=> D-Erythrose 4-phosphate + D-Fructose 6-phosphate (R08575, EC 2.2.1.2). Catalysed by transaldolase: talB (Smlt0837).
3. Sedoheptulose 7-phosphate + D-Glyceraldehyde 3-phosphate <=> D-Ribose 5-phosphate + D-Xylulose 5-phosphate (R01641, EC 2.2.1.1). Catalysed by transketolase: tktA.
4. D-Xylulose 5-phosphate <=> D-Ribulose 5-phosphate. D-Ribulose 5-phosphate <=> D-Xylulose 5-phosphate (R01529, EC 5.1.3.1). Catalysed by ribulose-phosphate 3-epimerase: rpe (Smlt4316).
5. D-Ribulose 5-phosphate <=> D-Ribose 5-phosphate. D-Ribose 5-phosphate <=> D-Ribulose 5-phosphate (R01056, EC 5.3.1.6). Catalysed by ribose 5-phosphate isomerase A: rpiA (Smlt3868).

## Citrate cycle, first carbon oxidation, oxaloacetate => 2-oxoglutarate (module M00010, complete in this genome)
1. Oxaloacetate + Acetyl-CoA => Citrate. Citrate + CoA <=> Acetyl-CoA + H2O + Oxaloacetate (R00351, EC 2.3.3.1, 2.3.3.5). Catalysed by citrate synthase: gltA (Smlt3835); 2-methylcitrate synthase: prpC (Smlt3609).
2. Citrate => Isocitrate. Citrate <=> cis-Aconitate + H2O (R01325, EC 4.2.1.3). Catalysed by aconitate hydratase: acn (Smlt2241); aconitate hydratase 2 / 2-methylisocitrate dehydratase: acnB (Smlt2245). Then: Isocitrate <=> cis-Aconitate + H2O (R01900, EC 4.2.1.3). Catalysed by aconitate hydratase: acn; aconitate hydratase 2 / 2-methylisocitrate dehydratase: acnB. Alternatively: Citrate <=> Isocitrate (R01324, EC 4.2.1.3). Catalysed by aconitate hydratase: acn; aconitate hydratase 2 / 2-methylisocitrate dehydratase: acnB.
3. Isocitrate => 2-Oxoglutarate. Isocitrate + NADP+ <=> Oxalosuccinate + NADPH + H+ (R01899, EC 1.1.1.42). Catalysed by isocitrate dehydrogenase: icd (Smlt4273). Then: Oxalosuccinate <=> 2-Oxoglutarate + CO2 (R00268, EC 1.1.1.42). Catalysed by isocitrate dehydrogenase: icd. Alternatively: Isocitrate + NADP+ <=> 2-Oxoglutarate + CO2 + NADPH + H+ (R00267, EC 1.1.1.42). Catalysed by isocitrate dehydrogenase: icd. Alternatively: Isocitrate + NAD+ <=> 2-Oxoglutarate + CO2 + NADH + H+ (R00709, EC 1.1.1.41). Catalysed by isocitrate dehydrogenase (NAD+): Smlt0982.

## Phenylalanine biosynthesis, chorismate => phenylpyruvate => phenylalanine (module M00024, complete in this genome)
1. Chorismate <=> Prephenate (R01715, EC 5.4.99.5). Catalysed by chorismate mutase / prephenate dehydratase: pheA (Smlt3097).
2. Prephenate => Phenylpyruvate. Prephenate <=> Phenylpyruvate + H2O + CO2 (R01373, EC 4.2.1.51). Catalysed by chorismate mutase / prephenate dehydratase: pheA.
3. Phenylpyruvate => L-Phenylalanine. L-Phenylalanine + 2-Oxoglutarate <=> Phenylpyruvate + L-Glutamate (R00694, EC 2.6.1.57, 2.6.1.9). Catalysed by histidinol-phosphate aminotransferase: hisC, Smlt3143; aromatic-amino-acid transaminase: aspC (Smlt0048).

## Tyrosine biosynthesis, chorismate => HPP => tyrosine (module M00025, complete in this genome)
1. Chorismate => Prephenate. Reaction R01715 (pheA), as in step 1 of module M00024.
2. Prephenate => 3-(4-Hydroxyphenyl)pyruvate. Prephenate + NAD+ <=> 3-(4-Hydroxyphenyl)pyruvate + CO2 + NADH + H+ (R01728, EC 1.3.1.12). Catalysed by prephenate dehydrogenase: Smlt1998.
3. 3-(4-Hydroxyphenyl)pyruvate => L-Tyrosine. L-Tyrosine + 2-Oxoglutarate <=> 3-(4-Hydroxyphenyl)pyruvate + L-Glutamate (R00734, EC 2.6.1.57, 2.6.1.9). Catalysed by histidinol-phosphate aminotransferase: hisC, Smlt3143; aromatic-amino-acid transaminase: aspC.

## Proline biosynthesis, glutamate => proline (module M00015, complete in this genome)
1. L-Glutamate => L-Glutamyl 5-phosphate. ATP + L-Glutamate <=> ADP + L-Glutamyl 5-phosphate (R00239, EC 2.7.2.11). Catalysed by glutamate 5-kinase: proB (Smlt3294).
2. L-Glutamyl 5-phosphate => L-Glutamate 5-semialdehyde. L-Glutamate 5-semialdehyde + Orthophosphate + NADP+ <=> L-Glutamyl 5-phosphate + NADPH + H+ (R03313, EC 1.2.1.41). Catalysed by glutamate-5-semialdehyde dehydrogenase: proA (Smlt3293).
3. L-Glutamate 5-semialdehyde => (S)-1-Pyrroline-5-carboxylate. L-Glutamate 5-semialdehyde <=> (S)-1-Pyrroline-5-carboxylate + H2O (R03314). Non-enzymatic.
4. (S)-1-Pyrroline-5-carboxylate => L-Proline. L-Proline + NADP+ <=> (S)-1-Pyrroline-5-carboxylate + NADPH + H+ (R01251, EC 1.5.1.2). Catalysed by pyrroline-5-carboxylate reductase: Smlt1087.

## Cysteine biosynthesis, homocysteine + serine => cysteine (module M00338, complete in this genome)
1. L-Serine + L-Homocysteine => L-Cystathionine. L-Serine + L-Homocysteine <=> L-Cystathionine + H2O (R01290, EC 4.2.1.22). Catalysed by cystathionine beta-synthase: cbsB (Smlt0616).
2. L-Cystathionine => L-Cysteine. L-Cystathionine + H2O <=> L-Cysteine + Ammonia + 2-Oxobutanoate (R01001, EC 4.4.1.1). Catalysed by cystathionine gamma-lyase: mtcC (Smlt0617).

## Methionine biosynthesis, aspartate => homoserine => methionine (module M00017, partly present)
1. L-Aspartate => 4-Phospho-L-aspartate. Reaction R00480 (thrA, Smlt1168), as in step 1 of module M00016.
2. 4-Phospho-L-aspartate => L-Aspartate 4-semialdehyde. Reaction R02291 (asd), as in step 2 of module M00016.
3. L-Aspartate 4-semialdehyde => L-Homoserine. Reaction R01773 (thrA), as in step 3 of module M00018. Alternatively: Reaction R01775 (thrA), as in step 3 of module M00018.
4. L-Homoserine => O-Succinyl-L-homoserine. Succinyl-CoA + L-Homoserine <=> CoA + O-Succinyl-L-homoserine (R01777, EC 2.3.1.46). Catalysed by homoserine O-acetyltransferase/O-succinyltransferase: metX (Smlt3277), met2 (Smlt3635).
5. O-Succinyl-L-homoserine => L-Cystathionine. O-Succinyl-L-homoserine + L-Cysteine <=> L-Cystathionine + Succinate (R03260, EC 2.5.1.48). Catalysed by cystathionine gamma-synthase: metB (Smlt3634).
6. From the product of step 3: L-Homoserine => O-Phospho-L-homoserine. Reaction R01771 (thrB), as in step 4 of module M00018.
7. O-Phospho-L-homoserine => L-Cystathionine. Reaction R13363. No gene is listed for this step.
8. L-Cystathionine => L-Homocysteine. Reaction R01286. No gene is listed for this step.
9. L-Homocysteine => L-Methionine. 5-Methyltetrahydrofolate + L-Homocysteine <=> Tetrahydrofolate + L-Methionine (R00946, EC 2.1.1.13). Catalysed by 5-methyltetrahydrofolate--homocysteine methyltransferase: metH2 (Smlt3176), metH1 (Smlt3177). Alternatively: 5-Methyltetrahydropteroyltri-L-glutamate + L-Homocysteine <=> Tetrahydropteroyltri-L-glutamate + L-Methionine (R04405, EC 2.1.1.14). Catalysed by 5-methyltetrahydropteroyltriglutamate--homocysteine methyltransferase: metE (Smlt2586).

## Isoleucine biosynthesis, pyruvate => 2-oxobutanoate (module M00535, partly present)
1. Pyruvate => (R)-2-Methylmalate. Reaction R07399. No gene is listed for this step.
2. (R)-2-Methylmalate => 2-Methylmaleate. (R)-2-Methylmalate <=> 2-Methylmaleate + H2O (R03896, EC 4.2.1.35). Catalysed by 3-isopropylmalate/(R)-2-methylmalate dehydratase large subunit: leuC (Smlt3919); 3-isopropylmalate/(R)-2-methylmalate dehydratase small subunit: leuD (Smlt3920).
3. 2-Methylmaleate => D-erythro-3-Methylmalate. 2-Methylmaleate + H2O <=> D-erythro-3-Methylmalate (R03898, EC 4.2.1.35). Catalysed by 3-isopropylmalate/(R)-2-methylmalate dehydratase large subunit: leuC; 3-isopropylmalate/(R)-2-methylmalate dehydratase small subunit: leuD.
4. D-erythro-3-Methylmalate => 2-Oxobutanoate. 2-Oxobutanoate + CO2 + NADH + H+ <=> D-erythro-3-Methylmalate + NAD+ (R00994, EC 1.1.1.85). Catalysed by 3-isopropylmalate dehydrogenase: leuB (Smlt3921).

## Serine biosynthesis, glycerate-3P => serine (module M00020, partly present)
1. 3-Phospho-D-glycerate <=> 3-Phosphonooxypyruvate. 3-Phospho-D-glycerate + NAD+ <=> 3-Phosphonooxypyruvate + NADH + H+ (R01513, EC 1.1.1.95). Catalysed by D-3-phosphoglycerate dehydrogenase / 2-oxoglutarate reductase: serA (Smlt2195).
2. 3-Phosphonooxypyruvate <=> O-Phospho-L-serine. O-Phospho-L-serine + 2-Oxoglutarate <=> 3-Phosphonooxypyruvate + L-Glutamate (R04173, EC 2.6.1.52). Catalysed by phosphoserine aminotransferase: serC (Smlt3098).
3. O-Phospho-L-serine => L-Serine. Reaction R00582. No gene is listed for this step.

## Further reactions
- L-Threonine => 2-Oxobutanoate. L-Threonine <=> 2-Oxobutanoate + Ammonia (R00996, EC 4.3.1.19). Catalysed by threonine dehydratase: tdcB (Smlt3916), Smlt4470.
- L-Methionine => S-Adenosyl-L-methionine. Orthophosphate + Diphosphate + S-Adenosyl-L-methionine <=> ATP + L-Methionine + H2O (R00177, EC 2.5.1.6). Catalysed by S-adenosylmethionine synthetase: metK (Smlt0780).
- N-Acetylornithine => L-Ornithine. N-Acetylornithine + H2O <=> Acetate + L-Ornithine (R00669, EC 3.5.1.16). Catalysed by acetylornithine deacetylase: Smlt3300.
- L-Arginine => L-Ornithine + Urea. L-Arginine + H2O <=> L-Ornithine + Urea (R00551, EC 3.5.3.1). Catalysed by arginase: argI (Smlt0341).
- D-Fructose 6-phosphate <=> D-Fructose 1,6-bisphosphate. ATP + D-Fructose 6-phosphate <=> ADP + D-Fructose 1,6-bisphosphate (R00756, EC 2.7.1.11). Catalysed by ATP-dependent phosphofructokinase / diphosphate-dependent phosphofructokinase: Smlt3887.
- D-Fructose 1,6-bisphosphate <=> D-Glyceraldehyde 3-phosphate. D-Fructose 1,6-bisphosphate <=> Glycerone phosphate + D-Glyceraldehyde 3-phosphate (R01068, EC 4.1.2.13). Catalysed by fructose-bisphosphate aldolase, class I: alf1 (Smlt3797).
- Prephenate => L-Arogenate. Oxaloacetate + L-Arogenate <=> L-Aspartate + Prephenate (R01731, EC 2.6.1.57). Catalysed by aromatic-amino-acid transaminase: aspC.
- L-Arogenate => L-Phenylalanine. L-Arogenate <=> L-Phenylalanine + H2O + CO2 (R00691, EC 4.2.1.51). Catalysed by chorismate mutase / prephenate dehydratase: pheA.
- O-Acetyl-L-serine + Hydrogen sulfide => L-Cysteine. O-Acetyl-L-serine + Hydrogen sulfide <=> L-Cysteine + Acetate (R00897, EC 2.5.1.47). Catalysed by cysteine synthase: cysK1 (Smlt3794), Smlt4095.
- D-Ribose 5-phosphate => 5-Phospho-alpha-D-ribose 1-diphosphate. ATP + D-Ribose 5-phosphate <=> AMP + 5-Phospho-alpha-D-ribose 1-diphosphate (R01049, EC 2.7.6.1). Catalysed by ribose-phosphate pyrophosphokinase: prs (Smlt0875).
- 3-Methyl-2-oxobutanoic acid => alpha-Isopropylmalate. alpha-Isopropylmalate + CoA <=> Acetyl-CoA + 3-Methyl-2-oxobutanoic acid + H2O (R01213, EC 2.3.3.13). Catalysed by 2-isopropylmalate synthase: leuA (Smlt3917).
- alpha-Isopropylmalate => (2R,3S)-3-Isopropylmalate. (2R,3S)-3-Isopropylmalate <=> alpha-Isopropylmalate (R10170, EC 4.2.1.33). Catalysed by 3-isopropylmalate/(R)-2-methylmalate dehydratase large subunit: leuC; 3-isopropylmalate/(R)-2-methylmalate dehydratase small subunit: leuD.
- (2R,3S)-3-Isopropylmalate => 4-Methyl-2-oxopentanoate. (2R,3S)-3-Isopropylmalate + NAD+ <=> 4-Methyl-2-oxopentanoate + CO2 + NADH + H+ (R10052, EC 1.1.1.85). Catalysed by 3-isopropylmalate dehydrogenase: leuB.
- L-Aspartate => L-Asparagine. ATP + L-Aspartate + L-Glutamine + H2O <=> AMP + Diphosphate + L-Asparagine + L-Glutamate (R00578, EC 6.3.5.4). Catalysed by asparagine synthase (glutamine-hydrolysing): Smlt0598, asnB (Smlt1520), Smlt3206.
- L-Glutamate => L-Glutamine. ATP + L-Glutamate + Ammonia <=> ADP + Orthophosphate + L-Glutamine (R00253, EC 6.3.1.2). Catalysed by glutamine synthetase: glnA (Smlt0151), Smlt1580.
- L-Glutamine => L-Glutamate. 2 L-Glutamate + NADP+ <=> L-Glutamine + 2-Oxoglutarate + NADPH + H+ (R00114, EC 1.4.1.13). Catalysed by glutamate synthase (NADPH) large chain: gltB (Smlt0109); glutamate synthase (NADPH) small chain: gltD (Smlt0108).
- Glycine <=> L-Serine. 5,10-Methylenetetrahydrofolate + Glycine + H2O <=> Tetrahydrofolate + L-Serine (R00945, EC 2.1.2.1). Catalysed by glycine hydroxymethyltransferase: glyA (Smlt0718).
- L-Serine => Pyruvate. L-Serine <=> Pyruvate + Ammonia (R00220, EC 4.3.1.17, 4.3.1.19). Catalysed by L-serine dehydratase: sdaA (Smlt3631); threonine dehydratase: tdcB, Smlt4470.
- 2-Oxoglutarate <=> L-Glutamate. L-Alanine + 2-Oxoglutarate <=> Pyruvate + L-Glutamate (R00258, EC 2.6.1.2). Catalysed by alanine-synthesizing transaminase: Smlt3957.
- (S)-1-Pyrroline-5-carboxylate => L-Proline. L-Proline + NAD+ <=> (S)-1-Pyrroline-5-carboxylate + NADH + H+ (R01248, EC 1.5.1.2). Catalysed by pyrroline-5-carboxylate reductase: Smlt1087.
- O-Phospho-L-serine => L-Cysteine. O-Phospho-L-serine + Hydrogen sulfide <=> L-Cysteine + Orthophosphate (R07274, EC 2.5.1.47). Catalysed by cysteine synthase: cysK1, Smlt4095.
- L-Phenylalanine => L-Tyrosine. Tetrahydrobiopterin + L-Phenylalanine + Oxygen <=> Dihydrobiopterin + L-Tyrosine + H2O (R01795, EC 1.14.16.1). Catalysed by phenylalanine-4-hydroxylase: phhA (Smlt0077).
- L-Histidinol => L-Histidine. L-Histidinol + 2 NAD+ + H2O <=> L-Histidine + 2 NADH + 2 H+ (R01158, EC 1.1.1.23). Catalysed by histidinol dehydrogenase: hisD.
- L-Leucine <=> 4-Methyl-2-oxopentanoate. L-Leucine + 2-Oxoglutarate <=> 4-Methyl-2-oxopentanoate + L-Glutamate (R01090, EC 2.6.1.42). Catalysed by branched-chain amino acid aminotransferase: ilvE.

## Modules complete in this genome
- Valine/isoleucine biosynthesis, pyruvate => valine / 2-oxobutanoate => isoleucine (M00019)
- Shikimate pathway, phosphoenolpyruvate + erythrose-4P => chorismate (M00022)
- Tryptophan biosynthesis, chorismate => tryptophan (M00023)
- Phenylalanine biosynthesis, chorismate => phenylpyruvate => phenylalanine (M00024)
- Tyrosine biosynthesis, chorismate => HPP => tyrosine (M00025)
- Histidine biosynthesis, PRPP => histidine (M00026)
- Ornithine biosynthesis, glutamate => ornithine (M00028)
- Cysteine biosynthesis, homocysteine + serine => cysteine (M00338)
- Citrate cycle, first carbon oxidation, oxaloacetate => 2-oxoglutarate (M00010)
- Glycolysis, core module involving three-carbon compounds (M00002)
- PRPP biosynthesis, ribose-5P => PRPP (M00005)
- Pentose phosphate pathway, non-oxidative phase, fructose-6P => ribose-5P (M00007)
- Proline biosynthesis, glutamate => proline (M00015)
- Lysine biosynthesis, succinyl-DAP pathway, aspartate => lysine (M00016)
- Threonine biosynthesis, aspartate => homoserine => threonine (M00018)
- Isoleucine biosynthesis, threonine => 2-oxobutanoate => isoleucine (M00570)
- Leucine biosynthesis, 2-oxoisovalerate => 2-oxoisocaproate (M00432)
- Arginine biosynthesis, glutamate => acetylcitrulline => arginine (M00845)
